Amino Acid Metabolism in an organism or community that the file does not name
Subsystem of SRR9220275.asm1 (Gibbons-Lab/2021_microbiome_course_data), a genome-scale metabolic model of an organism or community that the file does not name. It holds 51 reactions and 22 genes.
The model file names no subsystems; reactions are grouped by the subsystem or pathway that their identifiers have in BiGG, VMH, KEGG or MetaCyc, so a group may be only a fragment of its pathway.

- 3-Methyl-2-oxobutanoate + H+ + NADH <=> 2 hydroxy 3 methyl butanoate + NAD+ in the cytosol. 2 hydroxy 3 methylbutanoate dehydrogenase, encoded by k141_54_50.
- (S)-3-Methyl-2-oxopentanoate + H+ + NADH <=> 2 hydroxy 3 methyl pentanoate + NAD+ in the cytosol. 2 hydroxy 3 methylpentanoate dehydrogenase, encoded by k141_54_50.
- 2 methylbutyraldehyde + H2O + NAD+ <=> 2 methyl butanoic acid + 2 H+ + NADH in the cytosol. 2 methylbutanal dehydrogenase acid forming, no gene assigned.
- N-Acetyl-L-glutamate + ATP => N-Acetyl-L-glutamyl 5-phosphate + ADP in the cytosol. Acetylglutamate kinase, no gene assigned.
- (S)-2-Acetolactate + Thiamine diphosphate <=> Hydroxy ethyl Thiamin diphosphate + Pyruvate in the cytosol. Acetolactate synthase (EC 2.2.1.6), encoded by k141_51_18.
- O-Acetyl-L-serine + Reduced thioredoxin + Thiosulfate => Acetate + L-Cysteine + Sulfite + Oxidized thioredoxin + H+ in the cytosol. O3-Acetyl-L-serine acetate-lyase (adding hydrogen sulfide), encoded by k141_78_3.
- 2-Oxoglutarate + L-Cysteine => L-Glutamate + Mercaptopyruvate in the cytosol. Aspartate transaminase, encoded by k141_62_9.
- Ala L glu L + H2O <=> L-Alanine + L-Glutamate in the cytosol. Aminopeptidase, encoded by k141_39_237.
- L-Alanine + H2O + NAD+ => H+ + NADH + Ammonium + Pyruvate in the cytosol. L-alanine dehydrogenase (EC 1.4.1.1), encoded by k141_24_137.
- Ala-Gln + H2O <=> L-Alanine + L-Glutamine in the cytosol. Aminopeptidase, encoded by k141_39_237.
- Ala L asp L + H2O <=> L-Alanine + L-Aspartate in the cytosol. Aminopeptidase, encoded by k141_39_237.
- H2O + H+ + Met L ala L C8H16N2O3S <=> L-Alanine + L-Methionine in the cytosol. Aminopeptidase, encoded by k141_39_237.
- Ala-L-Thr-L + H2O <=> L-Alanine + L-Threonine in the cytosol. Aminopeptidase, encoded by k141_39_237.
- L-alanylglycine + H2O <=> L-Alanine + Glycine in the cytosol. Aminopeptidase, encoded by k141_39_237.
- Ala-Leu + H2O <=> L-Alanine + L-Leucine in the cytosol. Aminopeptidase, encoded by k141_39_237.
- Ala-His + H2O <=> L-Alanine + L-Histidine in the cytosol. Aminopeptidase, encoded by k141_39_237.
- Gly-Leu + H2O <=> Glycine + L-Leucine + H+ in the cytosol. Gly-Leu aminopeptidase, encoded by k141_39_237.
- Gly asn L + H2O <=> L-Asparagine + Glycine in the cytosol. Aminopeptidase, encoded by k141_39_237.
- Gly asp L + H2O <=> L-Aspartate + Glycine in the cytosol. Aminopeptidase, encoded by k141_39_237.
- L-Aspartate + ATP + L-Citrulline => AMP + N(omega)-(L-Arginino)succinate + Diphosphate + H+ in the cytosol. Argininosuccinate synthase, reversible, encoded by k141_68_29.
- Gly-Gln + H2O <=> L-Glutamine + Glycine in the cytosol. Aminopeptidase, encoded by k141_39_237.
- 2 ATP + L-Glutamine + H2O + Bicarbonate => 2 ADP + Carbamoyl phosphate + L-Glutamate + 2 H+ + Phosphate in the cytosol. Carbamoyl-phosphate synthase (glutamine-hydrolysing), encoded by k141_8_42 and k141_8_43.
- Carbamoyl phosphate + Ornithine <=> L-Citrulline + H+ + Phosphate in the cytosol. Ornithine carbamoyltransferase, encoded by k141_71_8.
- Gly glu L + H2O <=> L-Glutamate + Glycine in the cytosol. Aminopeptidase, encoded by k141_39_237.
- Gly-Met + H2O <=> Glycine + L-Methionine in the cytosol. Aminopeptidase, encoded by k141_39_237.
- Gly-Cys + H2O <=> L-Cysteine + Glycine + H+ in the cytosol. Gly-Cys aminopeptidase, encoded by k141_39_237.
- Gly-Phe + H2O <=> Glycine + L-Phenylalanine + H+ in the cytosol. Gly-Phe aminopeptidase, encoded by k141_39_237.
- Gly-Tyr + H2O <=> Glycine + L-Tyrosine + H+ in the cytosol. Gly-Try aminopeptidase, encoded by k141_39_237.
- H2O + L-Threonine O-3-phosphate <=> Phosphate + L-Threonine in the cytosol. Phospho-threonine phosphatase, encoded by k141_34_82.
- Gly pro L C7H12N2O3 + H2O => Glycine + H+ + L-Proline in the cytosol. Aminopeptidase, encoded by k141_39_237.
- H2O + Proline-histidine-glutamine tripeptide => L-Glutamate + L-Histidine + L-Proline in the cytosol. Aminopeptidase, encoded by k141_39_237.
- H2O + Lysine-glutamine-glycine tripeptide => L-Glutamate + Glycine + L-Lysine in the cytosol. Aminopeptidase, encoded by k141_39_237.
- Glycine-glycine-glutamine tripeptide + H2O => L-Glutamine + 2 Glycine in the cytosol. Aminopeptidase, encoded by k141_39_237.
- H2O + Serine-glutamine-glycine tripeptide => L-Glutamate + Glycine + L-Serine in the cytosol. Aminopeptidase, encoded by k141_39_237.
- 4-Phospho-L-aspartate + NADPH + H+ <=> L-Aspartate 4-semialdehyde + NADP+ + Phosphate in the cytosol. Aspartate-semialdehyde dehydrogenase, encoded by k141_43_98.
- O-Acetyl-L-serine + L-Homocysteine => Acetate + L-Cystathionine + H+ in the cytosol. Cystathionine gamma-lyase, encoded by k141_43_111 and k141_43_112.
- D-Erythrose 4-phosphate + H2O + Phosphoenolpyruvate => 2-Dehydro-3-deoxy-D-arabino-heptonate 7-phosphate + Phosphate in the cytosol. 3-deoxy-D-arabino-heptulosonate 7-phosphate synthetase, encoded by k141_43_52.
- 2-Dehydro-3-deoxy-D-arabino-heptonate 7-phosphate => 3-Dehydroquinate + Phosphate in the cytosol. 3-dehydroquinate synthase, encoded by k141_43_51.
- Ornithine => Ammonium + L-Proline in the cytosol. Ornithine cyclodeaminase, encoded by k141_26_41.
- 2-Methylbutanoyl-CoA + Phosphate => 2 methylbutanoyl p + CoA in the cytosol. 2 oxobutanoyl coa phosphotransacetylation, encoded by k141_26_95.
- 2 methylbutanoyl p + ADP => 2 methyl butanoic acid + ATP in the cytosol. 2 methylbutanoyl p acyl kinase, encoded by k141_24_20.
- Isovaleryl-CoA + Phosphate => CoA + Isovaleryl phosphate in the cytosol. Isovaleryl coa phosphotransacetylation, encoded by k141_26_95.
- ADP + Isovaleryl phosphate => 3 methylbutanoic acid + ATP in the cytosol. Isovaleryl p acyl kinase, encoded by k141_24_20.
- Isobutyryl-CoA + Phosphate => CoA + Isobutyryl phosphate in the cytosol. Isobutyryl phosphotransacetylase, encoded by k141_26_95.
- ADP + Isobutyryl phosphate => 2 methylpropanoic acid + ATP in the cytosol. Isobutyryl p acyl kinase, encoded by k141_24_20.
- 2 methylpropanoic acid [cytosol] + H+ [cytosol] <=> 2 methylpropanoic acid [extracellular space] + H+ [extracellular space]. 2 methylpropanoic acid transport H symport, no gene assigned.
- ATP + Shikimate => ADP + Shikimate 5-phosphate + H+ in the cytosol. Shikimate kinase, encoded by k141_43_47.
- Phosphoenolpyruvate + Shikimate 5-phosphate <=> 5-O-(1-Carboxyvinyl)-3-phosphoshikimate + Phosphate in the cytosol. 3-phosphoshikimate 1-carboxyvinyltransferase, encoded by k141_43_48.
- 5-O-(1-Carboxyvinyl)-3-phosphoshikimate => Chorismate + Phosphate in the cytosol. Chorismate synthase, encoded by k141_43_50.
- 3-Carboxy-2-hydroxy-4-methylpentanoate + NAD+ => (2S)-2-isopropyl-3-oxosuccinate + H+ + NADH in the cytosol. 3-isopropylmalate dehydrogenase, no gene assigned.
- (2S)-2-isopropyl-3-oxosuccinate + H+ => 4-Methyl-2-oxopentanoate + CO2 in the cytosol. (2S)-2-isopropyl-3-oxosuccinate decarboxylation (spontaneous), no gene assigned.